29361.0 (lanl/friendlyNets): L-methionine biosynthesis I
Organism: Faecalimonas nexilis
3 reactions.
The model file names no subsystems; reactions are grouped by the subsystem or pathway that their identifiers have in BiGG, VMH, KEGG or MetaCyc, so a group may be only a fragment of its pathway.

1. rxn42332_c0
   (2R)-2-azaniumyl-4-{[(2R)-2-azaniumyl-2-carboxylatoethyl]sulfanyl}butanoate → Homocysteine + Dehydroalanine  (cytosol)

2. rxn41492_c0
   Dehydroalanine → 2-iminiopropanoate  (cytosol)

3. rxn44493_c0
   H2O + 2-iminiopropanoate → NH3 + Pyruvate  (cytosol)